model.sbml (mishakula-group/BioEMMA_article): Methane metabolism
Organism: an organism or community that the file does not name
12 reactions and 28 genes.
The model file names no subsystems; reactions are grouped by the subsystem or pathway that their identifiers have in BiGG, VMH, KEGG or MetaCyc, so a group may be only a fragment of its pathway.

- H+ + Coenzyme F420 + H2 ⇌ Reduced coenzyme F420 in the cytosol. Hydrogen:Coenzyme F420 Oxidoreductase (EC 1.12.98.1), encoded by rci:RCIA172 or daf:Desaf_1040 or mif:Metin_1362.
- H2O + Formylmethanofuran ⇌ Formate + Methanofuran in the cytosol. rxn07849 (EC 1.2.99.5), encoded by afu:AF_0433.
- NADP + Formate → NADPH + CO2 in the cytosol. Formate dehydrogenase (NADP+) (EC 1.17.1.10, 1.2.1.43), encoded by geo:Geob_1608 or dbr:Deba_1743 or dgi:Desgi_3847.
- H2O + S-Formylglutathione ⇌ GSH + Formate + H+ in the cytosol. S-FORMYLGLUTATHIONE-HYDROLASE-RXN (EC 3.1.2.12), encoded by eco:b2154 or eco:b0355.
- L-Serine + H4MPT ⇌ H2O + Glycine + 5,10-Methylenetetrahydromethanopterin in the cytosol. 5,10-methylenetetrahydromethanopterin:glycine hydroxymethyltransferase (EC 2.1.2.-, 2.1.2.1), encoded by aji:C0Z10_10315 or eco:b2551.
- 7,8-didemethyl-8-hydroxy-5-deazariboflavin + lactyl-(2)-diphospho-(5')-guanosine → H+ + GMP + 10-[(2S,3S,4R)-5-{[(1S)-1-carboxylatoethyl phosphonato]oxy}-2,3,4-trihydroxypentyl]-8-hydroxy- 2,4-dioxo-2H,3H,4H,10H-pyrimido[4,5-b]quinolin-3-ide in the cytosol. (2S)-Lactyl-2-Diphospho-5'-Guanosine:7,8-Didemethyl-8-Hydroxy-5-Deazariboflavin Lactylphosphotransferase (EC 2.7.8.28), encoded by mew:MSWAN_0206.
- ATP + L-Glutamate + Coenzyme F420 → ADP + Phosphate + H+ + 5-O-({[(2S)-1-{[(1S)-1-carboxylato-4-{[(1S)-1-carboxylato-4-{[(1S)-1,3-dicarboxylatopropyl]amino}-4-oxobutyl]amino}-4-oxobutyl]amino}-1-oxopropan-2-yl]oxy}phosphinato)-1-deoxy-1-(8-hydroxy-2,4-dioxo-2H-pyrimido[4,5-b]quinolin-3-id-10(4H)-yl)-D-ribitol in the cytosol. L-glutamate:coenzyme gamma-F420-2 (ADP-forming) (EC 6.3.2.32), encoded by cman:A9D14_02485.
- Glycerone-phosphate + Glyceraldehyde3-phosphate ⇌ D-fructose-1,6-bisphosphate in the cytosol. Fructose-Bisphosphate Aldolase, Putative (EC 4.1.2.13), encoded by eco:b2925 or eco:b2097 or has:Halsa_0384 or dov:DSCO28_33870.
- H2O + D-fructose-1,6-bisphosphate ⇌ Phosphate + D-fructose-6-phosphate in the cytosol. Fructose-1,6-Bisphosphatase, Putative / D-Fructose-1,6-Bisphosphate 1-Phosphohydrolase, Putative / Fbpase, Putative (EC 3.1.3.11), encoded by eco:b3925 or eco:b2930 or eco:b4232.
- ATP + D-fructose-6-phosphate ⇌ ADP + H+ + D-fructose-1,6-bisphosphate in the cytosol. Phosphofructokinase (EC 2.7.1.11), encoded by eco:b1723 or eco:b3916.
- CO2 + 3 H+ + Reducedferredoxin ⇌ H2O + CO + Oxidizedferredoxin in the cytosol. carbon-monoxide,water:ferredoxin oxidoreductase (EC 1.2.7.4), encoded by shal:SHALO_1293 or tfr:BR63_06570 or dpi:BN4_20191 or dhy:DESAM_22496.
- NAD + S-(Hydroxymethyl)glutathione ⇌ NADH + H+ + S-Formylglutathione in the cytosol. RXN-2962 (EC 1.-.-.-, 1.1.1.284), encoded by eco:b0356 or pnl:PNK_1829.

Genes: rci:RCIA172, daf:Desaf_1040, mif:Metin_1362, afu:AF_0433, aji:C0Z10_10315, eco:b2551, mew:MSWAN_0206, cman:A9D14_02485, eco:b3925, eco:b2930, eco:b4232, eco:b2925, eco:b2097, has:Halsa_0384, dov:DSCO28_33870, shal:SHALO_1293, tfr:BR63_06570, dpi:BN4_20191, dhy:DESAM_22496, geo:Geob_1608, dbr:Deba_1743, dgi:Desgi_3847, eco:b1723, eco:b3916, eco:b2154, eco:b0355, eco:b0356, pnl:PNK_1829